AGORA2 Staphylococcus aureus M0877: Purine catabolism
Organism: Staphylococcus aureus M0877
10 reactions and 9 genes.

1. 5aizc decarboxylase (5AIZCDC), EC 4.1.1.21
   5-amino-1-(5-phospho-D-ribosyl)imidazole-4-carboxylate + H+ -> 5-amino-1-(5-phospho-D-ribosyl)imidazole + CO2  (cytosol)
   Genes: (B466_RS14840 and B466_RS14845) or B466_RS14840 or B466_RS14845

2. adenosine hydrolase (ADNUC), EC 3.2.2.8
   Adenosine + H2O -> Adenine + D-ribose  (cytosol)
   Genes: B466_RS05430

3. Purine-Nucleoside Phosphorylase (Deoxyadenosine) (PUNP2), EC 2.4.2.1
   2-deoxyadenosine + phosphate <-> 2-Deoxy-D-ribose 1-phosphate + Adenine  (cytosol)
   Genes: B466_RS09255 or B466_RS05920

4. Purine-Nucleoside Phosphorylase (Deoxyguanosine) (PUNP4), EC 2.4.2.1, 2.4.2.4
   Deoxyguanosine + phosphate <-> 2-Deoxy-D-ribose 1-phosphate + Guanine  (cytosol)
   Genes: B466_RS09255 or B466_RS05920

5. Purine-Nucleoside Phosphorylase (Deoxyinosine) (PUNP6), EC 2.4.2.1, 2.4.2.4
   Deoxyinosine + phosphate <-> 2-Deoxy-D-ribose 1-phosphate + Hypoxanthine  (cytosol)
   Genes: B466_RS05920 or B466_RS09255

6. Purine-Nucleoside Phosphorylase (Inosine) (PUNP5), EC 2.4.2.1, 2.4.2.15
   Inosine + phosphate <-> Hypoxanthine + alpha-D-Ribose 1-phosphate  (cytosol)
   Genes: B466_RS05920 or B466_RS09255

7. Purine-Nucleoside Phosphorylase (Guanosine) (PUNP3), EC 2.4.2.1, 2.4.2.15
   Guanosine + phosphate <-> Guanine + alpha-D-Ribose 1-phosphate  (cytosol)
   Genes: B466_RS09255 or B466_RS05920

8. 5-Nucleotidase (IMP) (NTD11), EC 3.1.3.5, 3.1.3.99
   H2O + IMP -> Inosine + phosphate  (cytosol)
   Genes: B466_RS06380

9. xanthine phosphoribosyltransferase (XPPT), EC 2.4.2.22, 2.4.2.8
   5-Phospho-alpha-D-ribose 1-diphosphate + Xanthine -> Diphosphate + Xanthosine 5-phosphate  (cytosol)
   Genes: 1213730.3.110.peg

10. Xanthine phosphoribosyltransferase, reversible (XPPTr), EC 2.4.2.22, 2.4.2.8
   Diphosphate + Xanthosine 5-phosphate <-> 5-Phospho-alpha-D-ribose 1-diphosphate + Xanthine  (cytosol)
   Genes: B466_RS04130 or B466_RS04625